Path2Models BMID000000142776: Tyrosine metabolism
Organism: Taylorella equigenitalis ATCC 35865
4 reactions and 2 genes.
The model assigns no subsystems; reactions are grouped by the KEGG pathway of their KEGG reaction, so a group may be only a fragment of its pathway. Arrows are two-way because the pipeline did not curate directions.

reaction | equation | compartment | EC | gene rule | PMID
L-tyrosine:2-oxoglutarate aminotransferase | 2-oxoglutarate + L-tyrosine zwitterion <=> 3-(4-hydroxyphenyl)pyruvate + L-glutamate | intracellular | 2.6.1.1, 2.6.1.5, 2.6.1.57, 2.6.1.9 | KUI_0857 | -
L-Tyrosine:oxygen oxidoreductase (deaminating) | H(+) + H2O + dioxygen + L-tyrosine zwitterion <=> H(+) + NH4(+) + 3-(4-hydroxyphenyl)pyruvate + hydrogen peroxide | intracellular | 1.4.3.2 | KUI_0857 | -
L-tyrosine:pyruvate aminotransferase | pyruvate + L-tyrosine zwitterion <=> 3-(4-hydroxyphenyl)pyruvate + L-alanine zwitterion | intracellular | 2.6.1.58 | KUI_0857 | -
3-fumarylpyruvate fumarylhydrolase | H2O + 3-fumarylpyruvate <=> H(+) + pyruvate + fumarate(2-) | intracellular | 3.7.1.-, 3.7.1.20, 3.7.1.5 | KUI_0220 | -